One subsystem of No description (dengxiao01/model_contorl), a genome-scale metabolic model of Methanopyrus kandleri AV19: 9 reactions and 7 genes.
The model file names no subsystems; reactions are grouped by the subsystem or pathway that their identifiers have in BiGG, VMH, KEGG or MetaCyc, so a group may be only a fragment of its pathway.

- coenzyme M-coenzyme B heterodisulfide + methane ⇌ methyl-coenzyme M + coenzyme B in the generic compartment 1. mnxr108956 (EC 2.8.4.1), encoded by mcrA;MK0655. Rhea 12532, 12533; KEGG R04541; MetaNetX MNXR108956.
- acetyl-CoA + 2-oxoadipate + H2O ⇌ H(+) + (R)-dihomocitrate + CoA in the generic compartment 1. mnxr111882 (EC 2.3.3.-, 4.1.3.-), encoded by aksA;MK1209. Rhea 44924, 44925; KEGG R08331; MetaNetX MNXR111882.
- acetyl-CoA + 2-oxoheptanedioate + H2O ⇌ H(+) + (R)-trihomocitrate + CoA in the generic compartment 1. mnxr111883 (EC 2.3.3.-, 4.1.3.-), encoded by aksA;MK1209. Rhea 44928, 44929; KEGG R08332; MetaNetX MNXR111883.
- 5,10-methylenetetrahydromethanopterin + glycine + H2O ⇌ 5,6,7,8-tetrahydromethanopterin + L-serine in the generic compartment 1. mnxr112540 (EC 2.1.2.-, 2.1.2.1), encoded by glyA;MK0122. Rhea 47104, 47105; KEGG R09099; MetaNetX MNXR112540.
- 5,6,7,8-tetrahydromethanopterin + 4 H(+) + N-formylmethanofuran ⇌ 5-Formyl-5,6,7,8-tetrahydromethanopterin + methanofuran in the generic compartment 1. mnxr108138 (EC 2.3.1.101), encoded by ftr;MK0116. Rhea 18061, 18062; KEGG R03390; MetaNetX MNXR108138.
- 5,10-methylenetetrahydromethanopterin + H(+) ⇌ H2 + 5,10-methenyl-5,6,7,8-tetrahydromethanopterin in the generic compartment 1. mnxr148741 (EC 1.12.98.2), encoded by hmd;MK0013. Rhea 20017, 20018; KEGG R04455; MetaNetX MNXR148741.
- GDP + oxidized coenzyme F420-2 + H(+) + phosphate ⇌ GTP + oxidized coenzyme F420-1 + L-glutamate in the generic compartment 1. mnxr192593 (EC 6.3.2.34), encoded by cofE;MK0971. Rhea 30523, 30524; MetaNetX MNXR192593.
- GDP + oxidized coenzyme F420-1 + H(+) + phosphate ⇌ GTP + oxidized coenzyme F420-0 + L-glutamate in the generic compartment 1. mnxr192591 (EC 6.3.2.31), encoded by cofE;MK0971. Rhea 30555, 30556; MetaNetX MNXR192591.
- GMP + oxidized coenzyme F420-0 + H(+) ⇌ 7,8-didemethyl-8-hydroxy-5-deazariboflavin + (2S)-lactyl-2-diphospho-5'-guanosine in the generic compartment 1. mnxr192601 (EC 2.7.8.28), encoded by cofD;MK1489. Rhea 63444, 63445; MetaNetX MNXR192601.

Subsystem: Methane metabolism